Peptide metabolism in Salmonella enterica subsp enterica serovar Typhimurium str 4 74
Subsystem of AGORA2 Salmonella enterica subsp enterica serovar Typhimurium str 4 74, a genome-scale metabolic model of Salmonella enterica subsp enterica serovar Typhimurium str 4 74, version 2.01. It holds 18 reactions and 9 genes.

1. Hydrolysis of L-alanyl-L-aspartate (ALAASP1c), EC 3.4.11.23
   L-alanyl-L-aspartate + Water <=> L-alanine + L-aspartate  (cytosol)
   Genes: (AX02_RS04905 or WP_001018214.1) or AX02_RS03110 or AX02_RS09235 or AX02_RS05470 or AX02_RS08270 or (WP_000133541.1 or AX02_RS17540) or (AX02_RS03315 or AX02_RS08270)

2. Hydrolysis of L-alanyl-L-glutamine (ALAGLN1c), EC 3.4.11.23
   L-alanyl-L-glutamine + Water <=> L-alanine + L-glutamine  (cytosol)
   Genes: (WP_001018214.1 or AX02_RS04905) or AX02_RS03110 or AX02_RS09235 or AX02_RS05470 or AX02_RS08270 or (AX02_RS17540 or WP_000133541.1) or (AX02_RS08270 or AX02_RS03315)

3. Hydrolysis of L-alanyl-L-glutamate (ALAGLU1c), EC 3.4.11.23
   L-alanyl-L-glutamate + Water <=> L-alanine + L-glutamate  (cytosol)
   Genes: (AX02_RS04905 or WP_001018214.1) or AX02_RS03110 or AX02_RS09235 or AX02_RS05470 or AX02_RS08270 or (AX02_RS17540 or WP_000133541.1) or (AX02_RS03315 or AX02_RS08270)

4. Hydrolysis of L-alanylglycine (ALAGLY1c), EC 3.4.11.23
   L-alanylglycine + Water <=> L-alanine + Glycine  (cytosol)
   Genes: (AX02_RS04905 or WP_001018214.1) or AX02_RS03110 or AX02_RS09235 or AX02_RS05470 or AX02_RS08270 or (AX02_RS17540 or WP_000133541.1) or (AX02_RS08270 or AX02_RS03315)

5. Hydrolysis of L-alanyl-L-histidine (ALAHIS1c), EC 3.4.11.23
   L-alanyl-L-histidine + Water <=> L-alanine + L-histidine  (cytosol)
   Genes: (WP_001018214.1 or AX02_RS04905) or AX02_RS03110 or AX02_RS09235 or AX02_RS05470 or AX02_RS08270 or (WP_000133541.1 or AX02_RS17540) or (AX02_RS03315 or AX02_RS08270)

6. Hydrolysis of L-alanyl-L-leucine (ALALEU1c), EC 3.4.11.23
   L-alanyl-L-leucine + Water <=> L-alanine + L-leucine  (cytosol)
   Genes: (WP_001018214.1 or AX02_RS04905) or AX02_RS03110 or AX02_RS09235 or AX02_RS05470 or AX02_RS08270 or (WP_000133541.1 or AX02_RS17540) or (AX02_RS08270 or AX02_RS03315)

7. Hydrolysis of L-alanyl-L-threonine (ALATHR1c), EC 3.4.11.23
   L-alanyl-L-threonine + Water <=> L-alanine + L-threonine  (cytosol)
   Genes: (WP_001018214.1 or AX02_RS04905) or AX02_RS03110 or AX02_RS09235 or AX02_RS05470 or AX02_RS08270 or (WP_000133541.1 or AX02_RS17540) or (AX02_RS08270 or AX02_RS03315)

8. Hydrolysis of L-methionyl-L-alanine (METALA1c), EC 3.4.11.23
   Water + L-methionyl-L-alanine <=> L-alanine + L-methionine  (cytosol)
   Genes: (WP_001018214.1 or AX02_RS04905) or AX02_RS03110 or AX02_RS09235 or AX02_RS05470 or AX02_RS08270 or (WP_000133541.1 or AX02_RS17540) or (AX02_RS08270 or AX02_RS03315)

9. Hydrolysis of Glycyl-L-methionine (GLYMET1c), EC 3.4.11.23
   Glycyl-L-methionine + Water <=> Glycine + L-methionine  (cytosol)
   Genes: (WP_001018214.1 or AX02_RS04905) or AX02_RS03110 or AX02_RS09235 or AX02_RS05470 or AX02_RS08270 or (WP_000133541.1 or AX02_RS17540) or (AX02_RS03315 or AX02_RS08270)

10. Hydrolysis of Glycyl-L-asparagine (GLYASN1c), EC 3.4.11.23
   Glycyl-L-asparagine + Water <=> L-asparagine + Glycine  (cytosol)
   Genes: (WP_001018214.1 or AX02_RS04905) or AX02_RS03110 or AX02_RS09235 or AX02_RS05470 or AX02_RS08270 or (WP_000133541.1 or AX02_RS17540) or (AX02_RS03315 or AX02_RS08270)

11. Hydrolysis of Glycyl-L-aspartate (GLYASP1c), EC 3.4.11.23
   Glycyl-L-aspartate + Water <=> L-aspartate + Glycine  (cytosol)
   Genes: (AX02_RS04905 or WP_001018214.1) or AX02_RS03110 or AX02_RS09235 or AX02_RS05470 or AX02_RS08270 or (AX02_RS17540 or WP_000133541.1) or (AX02_RS03315 or AX02_RS08270)

12. Hydrolysis of Glycyl-L-glutamine (GLYGLN1c), EC 3.4.11.23
   Glycyl-L-glutamine + Water <=> L-glutamine + Glycine  (cytosol)
   Genes: (WP_001018214.1 or AX02_RS04905) or AX02_RS03110 or AX02_RS09235 or AX02_RS05470 or AX02_RS08270 or (WP_000133541.1 or AX02_RS17540) or (AX02_RS03315 or AX02_RS08270)

13. Hydrolysis of Glycyl-L-glutamate (GLYGLU1c), EC 3.4.11.23
   Glycyl-L-glutamate + Water <=> L-glutamate + Glycine  (cytosol)
   Genes: (AX02_RS04905 or WP_001018214.1) or AX02_RS03110 or AX02_RS09235 or AX02_RS05470 or AX02_RS08270 or (WP_000133541.1 or AX02_RS17540) or (AX02_RS03315 or AX02_RS08270)

14. Hydrolysis of Glycylleucine (GLYLEUHYDROc), EC 3.4.11.2
   Glycylleucine + Water <=> Glycine + L-leucine  (cytosol)
   Genes: (AX02_RS04905 or WP_001018214.1) or AX02_RS03110 or AX02_RS09235 or AX02_RS05470 or AX02_RS08270 or (WP_000133541.1 or AX02_RS17540) or (AX02_RS03315 or AX02_RS08270)

15. Hydrolysis of Glycylphenylalanine (GLYPHEHYc), EC 3.4.11.2
   Glycylphenylalanine + Water <=> Glycine + L-phenylalanine  (cytosol)
   Genes: (AX02_RS04905 or WP_001018214.1) or AX02_RS03110 or AX02_RS09235 or AX02_RS05470 or AX02_RS08270 or (AX02_RS17540 or WP_000133541.1) or (AX02_RS03315 or AX02_RS08270)

16. Hydrolysis of Prolylglycine (GLYPROPRO1c), EC 3.4.13.18
   Glycylproline + Water <=> Glycine + L-proline  (cytosol)
   Genes: (WP_001018214.1 or AX02_RS04905) or AX02_RS03110 or AX02_RS09235 or AX02_RS05470 or AX02_RS08270 or (WP_000133541.1 or AX02_RS17540) or (AX02_RS03315 or AX02_RS08270)

17. Hydrolysis of Glycyl-L-tyrosine (GLYTYR1c), EC 3.4.11.23
   Glycyl-L-tyrosine + Water <=> Glycine + L-tyrosine  (cytosol)
   Genes: (WP_001018214.1 or AX02_RS04905) or AX02_RS03110 or AX02_RS09235 or AX02_RS05470 or AX02_RS08270 or (WP_000133541.1 or AX02_RS17540) or (AX02_RS03315 or AX02_RS08270)

18. Gly-Cys aminopeptidase (AMPTASEGC)
   Gly-Cys + Water => L-cysteine + Glycine  (cytosol)
   Genes: (WP_001018214.1 or AX02_RS04905) or AX02_RS03110 or AX02_RS09235 or AX02_RS05470 or AX02_RS08270 or (WP_000133541.1 or AX02_RS17540) or (AX02_RS08270 or AX02_RS03315)

Genes: AX02_RS04905, WP_001018214.1, AX02_RS03110, AX02_RS09235, AX02_RS05470, AX02_RS08270, WP_000133541.1, AX02_RS17540, AX02_RS03315